Cardiolipin Biosynthesis CL(12:0/13:0/14:0/a-21:0) (SMP0263889)

Organism: Mus musculus
Category: Metabolite Pathway / Metabolic

Description
Cardiolipin (CL) is an important component of the inner mitochondrial membrane where it constitutes about 20% of the total lipid composition. It is essential for the optimal function of numerous enzymes that are involved in mitochondrial energy metabolism (Wikipedia). Cardiolipin biosynthesis occurs mainly in the mitochondria, but there also exists an alternative synthesis route for CDP-diacylglycerol that takes place in the endoplasmic reticulum. This second route may supplement this pathway. All membrane-localized enzymes are coloured dark green in the image. First, dihydroxyacetone phosphate (or glycerone phosphate) from glycolysis is used by the cytosolic enzyme glycerol-3-phosphate dehydrogenase [NAD(+)] to synthesize sn-glycerol 3-phosphate. Second, the mitochondrial outer membrane enzyme glycerol-3-phosphate acyltransferase esterifies an acyl-group to the sn-1 position of sn-glycerol 3-phosphate to form 1-acyl-sn-glycerol 3-phosphate (lysophosphatidic acid or LPA). Third, the enzyme 1-acyl-sn-glycerol-3-phosphate acyltransferase converts LPA into phosphatidic acid (PA or 1,2-diacyl-sn-glycerol 3-phosphate) by esterifying an acyl-group to the sn-2 position of the glycerol backbone. PA is then transferred to the inner mitochondrial membrane to continue cardiolipin synthesis. Fourth, magnesium-dependent phosphatidate cytidylyltransferase catalyzes the conversion of PA into CDP-diacylglycerol. Fifth, CDP-diacylglycerol--glycerol-3-phosphate 3-phosphatidyltransferase synthesizes phosphatidylglycerophosphate (PGP). Sixth, phosphatidylglycerophosphatase and protein-tyrosine phosphatase dephosphorylates PGP to form phosphatidylglycerol (PG). Last, cardiolipin synthase catalyzes the synthesis of cardiolipin by transferring a phosphatidyl group from a second CDP-diacylglycerol to PG. It requires a divalent metal cation cofactor.

References
PMID 3027100, PMID 3755721, PMID 3015943, PMID 1721057, PMID 16682971, PMID 16141072